Transport [erm, gm] in Saccharomyces cerevisiae S288C
Subsystem of The Consensus Genome-Scale Metabolic Model of Yeast (hongzhonglu/digital_cell_course), a genome-scale metabolic model of Saccharomyces cerevisiae S288C. It holds 40 reactions and 3 genes.

1. diglyceride (1-16:0, 2-16:1) transport, ER membrane-Golgi membrane (r_3789)
   diglyceride (1-16:0, 2-16:1) [endoplasmic reticulum membrane] ⇌ diglyceride (1-16:0, 2-16:1) [Golgi membrane]

2. diglyceride (1-16:1, 2-16:1) transport, ER membrane-Golgi membrane (r_3790)
   diglyceride (1-16:1, 2-16:1) [endoplasmic reticulum membrane] ⇌ diglyceride (1-16:1, 2-16:1) [Golgi membrane]

3. diglyceride (1-18:0, 2-16:1) transport, ER membrane-Golgi membrane (r_3791)
   diglyceride (1-18:0, 2-16:1) [endoplasmic reticulum membrane] ⇌ diglyceride (1-18:0, 2-16:1) [Golgi membrane]

4. diglyceride (1-18:1, 2-16:1) transport, ER membrane-Golgi membrane (r_3792)
   diglyceride (1-18:1, 2-16:1) [endoplasmic reticulum membrane] ⇌ diglyceride (1-18:1, 2-16:1) [Golgi membrane]

5. diglyceride (1-16:0, 2-18:1) transport, ER membrane-Golgi membrane (r_3793)
   diglyceride (1-16:0, 2-18:1) [endoplasmic reticulum membrane] ⇌ diglyceride (1-16:0, 2-18:1) [Golgi membrane]

6. diglyceride (1-16:1, 2-18:1) transport, ER membrane-Golgi membrane (r_3794)
   diglyceride (1-16:1, 2-18:1) [endoplasmic reticulum membrane] ⇌ diglyceride (1-16:1, 2-18:1) [Golgi membrane]

7. diglyceride (1-18:0, 2-18:1) transport, ER membrane-Golgi membrane (r_3795)
   diglyceride (1-18:0, 2-18:1) [endoplasmic reticulum membrane] ⇌ diglyceride (1-18:0, 2-18:1) [Golgi membrane]

8. diglyceride (1-18:1, 2-18:1) transport, ER membrane-Golgi membrane (r_3796)
   diglyceride (1-18:1, 2-18:1) [endoplasmic reticulum membrane] ⇌ diglyceride (1-18:1, 2-18:1) [Golgi membrane]

9. phosphatidate (1-16:0, 2-16:1) transport, ER membrane-Golgi membrane (r_3797)
   phosphatidate (1-16:0, 2-16:1) [endoplasmic reticulum membrane] ⇌ phosphatidate (1-16:0, 2-16:1) [Golgi membrane]

10. phosphatidate (1-16:1, 2-16:1) transport, ER membrane-Golgi membrane (r_3798)
   phosphatidate (1-16:1, 2-16:1) [endoplasmic reticulum membrane] ⇌ phosphatidate (1-16:1, 2-16:1) [Golgi membrane]

11. phosphatidate (1-18:0, 2-16:1) transport, ER membrane-Golgi membrane (r_3799)
   phosphatidate (1-18:0, 2-16:1) [endoplasmic reticulum membrane] ⇌ phosphatidate (1-18:0, 2-16:1) [Golgi membrane]

12. phosphatidate (1-18:1, 2-16:1) transport, ER membrane-Golgi membrane (r_3800)
   phosphatidate (1-18:1, 2-16:1) [endoplasmic reticulum membrane] ⇌ phosphatidate (1-18:1, 2-16:1) [Golgi membrane]

13. phosphatidate (1-16:0, 2-18:1) transport, ER membrane-Golgi membrane (r_3801)
   phosphatidate (1-16:0, 2-18:1) [endoplasmic reticulum membrane] ⇌ phosphatidate (1-16:0, 2-18:1) [Golgi membrane]

14. phosphatidate (1-16:1, 2-18:1) transport, ER membrane-Golgi membrane (r_3802)
   phosphatidate (1-16:1, 2-18:1) [endoplasmic reticulum membrane] ⇌ phosphatidate (1-16:1, 2-18:1) [Golgi membrane]

15. phosphatidate (1-18:0, 2-18:1) transport, ER membrane-Golgi membrane (r_3803)
   phosphatidate (1-18:0, 2-18:1) [endoplasmic reticulum membrane] ⇌ phosphatidate (1-18:0, 2-18:1) [Golgi membrane]

16. phosphatidate (1-18:1, 2-18:1) transport, ER membrane-Golgi membrane (r_3804)
   phosphatidate (1-18:1, 2-18:1) [endoplasmic reticulum membrane] ⇌ phosphatidate (1-18:1, 2-18:1) [Golgi membrane]

17. 1-phosphatidyl-1D-myo-inositol (1-16:0, 2-16:1) transport, ER membrane-Golgi membrane (r_3805)
   1-phosphatidyl-1D-myo-inositol (1-16:0, 2-16:1) [endoplasmic reticulum membrane] ⇌ 1-phosphatidyl-1D-myo-inositol (1-16:0, 2-16:1) [Golgi membrane]

18. 1-phosphatidyl-1D-myo-inositol (1-16:1, 2-16:1) transport, ER membrane-Golgi membrane (r_3806)
   1-phosphatidyl-1D-myo-inositol (1-16:1, 2-16:1) [endoplasmic reticulum membrane] ⇌ 1-phosphatidyl-1D-myo-inositol (1-16:1, 2-16:1) [Golgi membrane]

19. 1-phosphatidyl-1D-myo-inositol (1-18:0, 2-16:1) transport, ER membrane-Golgi membrane (r_3807)
   1-phosphatidyl-1D-myo-inositol (1-18:0, 2-16:1) [endoplasmic reticulum membrane] ⇌ 1-phosphatidyl-1D-myo-inositol (1-18:0, 2-16:1) [Golgi membrane]

20. 1-phosphatidyl-1D-myo-inositol (1-18:1, 2-16:1) transport, ER membrane-Golgi membrane (r_3808)
   1-phosphatidyl-1D-myo-inositol (1-18:1, 2-16:1) [endoplasmic reticulum membrane] ⇌ 1-phosphatidyl-1D-myo-inositol (1-18:1, 2-16:1) [Golgi membrane]

21. 1-phosphatidyl-1D-myo-inositol (1-16:0, 2-18:1) transport, ER membrane-Golgi membrane (r_3809)
   1-phosphatidyl-1D-myo-inositol (1-16:0, 2-18:1) [endoplasmic reticulum membrane] ⇌ 1-phosphatidyl-1D-myo-inositol (1-16:0, 2-18:1) [Golgi membrane]

22. 1-phosphatidyl-1D-myo-inositol (1-16:1, 2-18:1) transport, ER membrane-Golgi membrane (r_3810)
   1-phosphatidyl-1D-myo-inositol (1-16:1, 2-18:1) [endoplasmic reticulum membrane] ⇌ 1-phosphatidyl-1D-myo-inositol (1-16:1, 2-18:1) [Golgi membrane]

23. 1-phosphatidyl-1D-myo-inositol (1-18:0, 2-18:1) transport, ER membrane-Golgi membrane (r_3811)
   1-phosphatidyl-1D-myo-inositol (1-18:0, 2-18:1) [endoplasmic reticulum membrane] ⇌ 1-phosphatidyl-1D-myo-inositol (1-18:0, 2-18:1) [Golgi membrane]

24. 1-phosphatidyl-1D-myo-inositol (1-18:1, 2-18:1) transport, ER membrane-Golgi membrane (r_3812)
   1-phosphatidyl-1D-myo-inositol (1-18:1, 2-18:1) [endoplasmic reticulum membrane] ⇌ 1-phosphatidyl-1D-myo-inositol (1-18:1, 2-18:1) [Golgi membrane]

25. phosphatidyl-L-serine (1-16:0, 2-16:1) transport, ER membrane-Golgi membrane (r_3813)
   phosphatidyl-L-serine (1-16:0, 2-16:1) [endoplasmic reticulum membrane] ⇌ phosphatidyl-L-serine (1-16:0, 2-16:1) [Golgi membrane]
   Genes: NEO1 or DNF3

26. phosphatidyl-L-serine (1-16:1, 2-16:1) transport, ER membrane-Golgi membrane (r_3814)
   phosphatidyl-L-serine (1-16:1, 2-16:1) [endoplasmic reticulum membrane] ⇌ phosphatidyl-L-serine (1-16:1, 2-16:1) [Golgi membrane]
   Genes: NEO1 or DNF3

27. phosphatidyl-L-serine (1-18:0, 2-16:1) transport, ER membrane-Golgi membrane (r_3815)
   phosphatidyl-L-serine (1-18:0, 2-16:1) [endoplasmic reticulum membrane] ⇌ phosphatidyl-L-serine (1-18:0, 2-16:1) [Golgi membrane]
   Genes: NEO1 or DNF3

28. phosphatidyl-L-serine (1-18:1, 2-16:1) transport, ER membrane-Golgi membrane (r_3816)
   phosphatidyl-L-serine (1-18:1, 2-16:1) [endoplasmic reticulum membrane] ⇌ phosphatidyl-L-serine (1-18:1, 2-16:1) [Golgi membrane]
   Genes: NEO1 or DNF3

29. phosphatidyl-L-serine (1-16:0, 2-18:1) transport, ER membrane-Golgi membrane (r_3817)
   phosphatidyl-L-serine (1-16:0, 2-18:1) [endoplasmic reticulum membrane] ⇌ phosphatidyl-L-serine (1-16:0, 2-18:1) [Golgi membrane]
   Genes: NEO1 or DNF3

30. phosphatidyl-L-serine (1-16:1, 2-18:1) transport, ER membrane-Golgi membrane (r_3818)
   phosphatidyl-L-serine (1-16:1, 2-18:1) [endoplasmic reticulum membrane] ⇌ phosphatidyl-L-serine (1-16:1, 2-18:1) [Golgi membrane]
   Genes: NEO1 or DNF3

31. phosphatidyl-L-serine (1-18:0, 2-18:1) transport, ER membrane-Golgi membrane (r_3819)
   phosphatidyl-L-serine (1-18:0, 2-18:1) [endoplasmic reticulum membrane] ⇌ phosphatidyl-L-serine (1-18:0, 2-18:1) [Golgi membrane]
   Genes: NEO1 or DNF3

32. phosphatidyl-L-serine (1-18:1, 2-18:1) transport, ER membrane-Golgi membrane (r_3820)
   phosphatidyl-L-serine (1-18:1, 2-18:1) [endoplasmic reticulum membrane] ⇌ phosphatidyl-L-serine (1-18:1, 2-18:1) [Golgi membrane]
   Genes: NEO1 or DNF3

33. phosphatidylethanolamine (1-16:0, 2-16:1) transport, Golgi membrane-ER membrane (r_3821)
   phosphatidylethanolamine (1-16:0, 2-16:1) [Golgi membrane] ⇌ phosphatidylethanolamine (1-16:0, 2-16:1) [endoplasmic reticulum membrane]
   Genes: DRS2

34. phosphatidylethanolamine (1-16:1, 2-16:1) transport, Golgi membrane-ER membrane (r_3822)
   phosphatidylethanolamine (1-16:1, 2-16:1) [Golgi membrane] ⇌ phosphatidylethanolamine (1-16:1, 2-16:1) [endoplasmic reticulum membrane]
   Genes: DRS2

35. phosphatidylethanolamine (1-18:0, 2-16:1) transport, Golgi membrane-ER membrane (r_3823)
   phosphatidylethanolamine (1-18:0, 2-16:1) [Golgi membrane] ⇌ phosphatidylethanolamine (1-18:0, 2-16:1) [endoplasmic reticulum membrane]
   Genes: DRS2

36. phosphatidylethanolamine (1-18:1, 2-16:1) transport, Golgi membrane-ER membrane (r_3824)
   phosphatidylethanolamine (1-18:1, 2-16:1) [Golgi membrane] ⇌ phosphatidylethanolamine (1-18:1, 2-16:1) [endoplasmic reticulum membrane]
   Genes: DRS2

37. phosphatidylethanolamine (1-16:0, 2-18:1) transport, Golgi membrane-ER membrane (r_3825)
   phosphatidylethanolamine (1-16:0, 2-18:1) [Golgi membrane] ⇌ phosphatidylethanolamine (1-16:0, 2-18:1) [endoplasmic reticulum membrane]
   Genes: DRS2

38. phosphatidylethanolamine (1-16:1, 2-18:1) transport, Golgi membrane-ER membrane (r_3826)
   phosphatidylethanolamine (1-16:1, 2-18:1) [Golgi membrane] ⇌ phosphatidylethanolamine (1-16:1, 2-18:1) [endoplasmic reticulum membrane]
   Genes: DRS2

39. phosphatidylethanolamine (1-18:0, 2-18:1) transport, Golgi membrane-ER membrane (r_3827)
   phosphatidylethanolamine (1-18:0, 2-18:1) [Golgi membrane] ⇌ phosphatidylethanolamine (1-18:0, 2-18:1) [endoplasmic reticulum membrane]
   Genes: DRS2

40. phosphatidylethanolamine (1-18:1, 2-18:1) transport, Golgi membrane-ER membrane (r_3828)
   phosphatidylethanolamine (1-18:1, 2-18:1) [Golgi membrane] ⇌ phosphatidylethanolamine (1-18:1, 2-18:1) [endoplasmic reticulum membrane]
   Genes: DRS2